SRR9275276.asm1 (Gibbons-Lab/2021_microbiome_course_data): Reactions with no subsystem
Organism: an organism or community that the file does not name
42 reactions and 31 genes.

- NADH + Phenylacetaldehyde <-> NAD+ + Phenylethyl alcohol in the cytosol. Aryl alcohol dehydrogenase, no gene assigned.
- 3'-Phosphoadenylylselenate + Reduced thioredoxin -> 2 H+ + Adenosine 3',5'-bisphosphate + Selenite + Oxidized thioredoxin in the cytosol. Phosphoadenylyl selenate reductase  thioredoxin, encoded by k141_40_102 or k141_89_77.
- 5-amino-1-(5-phospho-D-ribosyl)imidazole + S-Adenosyl-L-methionine -> 4-Amino-2-methyl-5-phosphomethylpyrimidine + Carbon monoxide + 5'-Deoxyadenosine + Formate + H+ + L-Methionine in the cytosol. Phosphomethylpyrimidine synthase, encoded by k141_57_59.
- 4-Amino-2-methyl-5-phosphomethylpyrimidine + ATP -> 2-Methyl-4-amino-5-hydroxymethylpyrimidine diphosphate + ADP + H+ in the cytosol. 4-amino-5-hydroxymethyl-2-methylpyrimidine 5-phosphotransferase (ATP), no gene assigned.
- 0.000223 10-Formyltetrahydrofolate + 0.513689 L-Alanine + 0.000223 S-Adenosyl-L-methionine + 0.295792 L-Arginine + 0.241055 L-Asparagine + 0.241055 L-Aspartate + 54.1248 ATP + 0.005205 Calcium + 0.005205 Chloride + 0.000576 CoA + 0.0001 Co2+ + 0.133508 CTP + 0.000709 Copper + 0.09158 L-Cysteine + 0.026166 DATP + 0.027017 DCTP + 0.027017 DGTP + 0.026166 DTTP + 0.000223 FAD + 0.006715 Fe2+ + 0.007808 Iron (Fe3+) + 0.26316 L-Glutamine + 0.26316 L-Glutamate + 0.612638 Glycine + 0.215096 GTP + 48.6015 H2O + 0.094738 L-Histidine + 0.290529 L-Isoleucine + 0.195193 Potassium + 0.450531 L-Leucine + 0.343161 L-Lysine + 0.153686 L-Methionine + 0.008675 Magnesium + 0.000223 5,10-Methylenetetrahydrofolate + 0.000691 Manganese + 0.0001 Menaquinol 8 + 0.001831 NAD+ + 0.000447 NADP+ + 0.185265 L-Phenylalanine + 0.221055 L-Proline + 0.000223 Pyridoxal 5'-phosphate + 0.000223 Riboflavin C17H20N4O6 + 0.215792 L-Serine + 0.004338 Sulfate + 0.000223 5,6,7,8-Tetrahydrofolate + 0.000223 Thiamine diphosphate + 0.253687 L-Threonine + 0.056843 L-Tryptophan + 0.137896 L-Tyrosine + 0.1 Undecaprenyl-diphospho-N-acetylmuramoyl-(N-acetylglucosamine)-L-ala-D-glu-meso-2,6-diaminopimeloyl-D-ala-D-ala + 0.144104 UTP + 0.423162 L-Valine + 0.000341 Zinc -> 53.95 ADP + 53.95 H+ + 53.9457 Phosphate + 0.773903 Diphosphate in the cytosol. Biomass reaction, no gene assigned.
- Chorismate + Ammonia -> Anthranilate + H2O + Pyruvate in the cytosol. Anthranilate synthase (NH3), encoded by k141_78_142 and k141_78_143.
- 2 H+ + Pyruvate + Thiamine diphosphate -> 2-(alpha-Hydroxyethyl)thiamine diphosphate + CO2 in the cytosol. Pyruvate acetaldehydetransferase (decarboxylating), encoded by k141_33_111 and k141_33_112.
- 2-(alpha-Hydroxyethyl)thiamine diphosphate + 2-Oxobutanoate -> (S)-2-Aceto-2-hydroxybutanoate + H+ + Thiamine diphosphate in the cytosol. 2-aceto-2-hydroxybutanoate synthase, encoded by k141_33_111 and k141_33_112.
- 2-(alpha-Hydroxyethyl)thiamine diphosphate + Pyruvate -> (S)-2-Acetolactate + H+ + Thiamine diphosphate in the cytosol. Acetolactate synthase, encoded by k141_33_111 and k141_33_112.
- 2 H+ + NADH + Ammonia + Pyruvate -> L-Alanine + H2O + NAD+ in the cytosol. L-alanine dehydrogenase, encoded by k141_58_29.
- L-Aspartate + H2O + O2 -> Hydrogen peroxide + H+ + Ammonia + Oxaloacetate in the cytosol. L-aspartate oxidase (deaminating; oxaloacetate), encoded by k141_13_40.
- ATP + Ammonia + UTP -> ADP + CTP + H+ + Phosphate in the cytosol. CTP synthase (NH3), encoded by k141_57_120.
- L-Cysteine + H+ + NADPH -> L-Alanine + Hydrogen sulfide + NADP+ in the cytosol. Cysteine lyase (nadph), encoded by k141_37_209.
- 2 5 Diamino 6 hydroxy 4 5 phosphoribosylamino pyrimidine + H2O -> 5-Amino-6-(5'-phosphoribosylamino)uracil + Ammonia in the cytosol. Diaminohydroxyphosphoribosylaminopyrimidine deaminase, encoded by k141_20_69.
- N2-Formyl-N1-(5-phospho-D-ribosyl)glycinamide + 2 H+ + 5,6,7,8-Tetrahydrofolate -> N1-(5-Phospho-D-ribosyl)glycinamide + H2O + 5,10-Methenyltetrahydrofolate in the cytosol. FGFT, encoded by k141_37_144 or k141_78_62.
- D-Galactose <-> Alpha D galactose in the cytosol. Aldose 1 epimerase, encoded by k141_63_74.
- Alpha D galactose + ATP -> ADP + Alpha-D-Galactose 1-phosphate + H+ in the cytosol. Galactokinase, encoded by k141_89_18.
- ATP + L-Glutamate + Ammonia -> ADP + L-Glutamine + Phosphate in the cytosol. Glutamine synthetase, encoded by k141_23_180 or k141_28_60.
- ATP + L-Glutamate + TRNA (Glu) -> AMP + L-Glutamyl-tRNA(Glu) + Diphosphate in the cytosol. Glutamyl tRNA synthetase, encoded by k141_43_11.
- H+ + Bicarbonate <-> Carbonic acid in the cytosol. Carboxylic acid dissociation, spontaneous (no gene).
- L-Histidinol + NAD+ -> 2 H+ + L-Histidinal + NADH in the cytosol. Histidinol dehydrogenase, encoded by k141_23_75.
- H2O + L-Histidinal + NAD+ -> H+ + L-Histidine + NADH in the cytosol. Histidinal dehydrogenase, encoded by k141_23_75.
- 2-C-methyl-D-erythritol 2,4-cyclodiphosphate + 2 Reduced ferredoxin + H+ -> 2 Oxidized ferredoxin + 1-hydroxy-2-methyl-2-(E)-butenyl 4-diphosphate + H2O in the cytosol. 2C-methyl-D-erythritol 2,4 cyclodiphosphate dehydratase (FRDX), encoded by k141_93_108.
- Hydrogen peroxide + H+ + NADH -> 2 H2O + NAD+ in the cytosol. NADH peroxidase (EC 1.11.1.1), encoded by k141_9_27 or (k141_37_87 and k141_37_88).
- H+ + NADH + O2 -> Hydrogen peroxide + NAD+ in the cytosol. NADH oxidase (EC 1.6.3.1, 1.6.3.3), encoded by k141_9_27.
- NAD+ + O-Phospho-4-hydroxy-L-threonine -> 2-Amino-3-oxo-4-phosphonooxybutyrate + H+ + NADH in the cytosol. Pyrodoxine-5-phosphate synthase a, encoded by k141_23_144.
- 2-Amino-3-oxo-4-phosphonooxybutyrate + H+ -> 3-Amino-2-oxopropyl phosphate + CO2 in the cytosol. Pyrodoxine-5-phosphate synthase b, no gene assigned.
- 3-Amino-2-oxopropyl phosphate + 1-deoxy-D-xylulose 5-phosphate <-> 2 H2O + H+ + Pyridoxine 5'-phosphate + Phosphate in the cytosol. Pyrodoxine-5-phosphate synthase c, encoded by k141_38_3.
- Farnesyl diphosphate + 4 Isopentenyl diphosphate -> All-trans-Heptaprenyl diphosphate + 4 Diphosphate in the cytosol. Prenyl transferase, encoded by k141_37_49.
- C'-(3-Indolyl)-glycerol 3-phosphate -> Glyceraldehyde 3-phosphate + Indole in the cytosol. Tryptophan synthase, encoded by k141_78_141 and k141_78_147.
- Indole + L-Serine <-> H2O + L-Tryptophan in the cytosol. Tryptophan synthase, encoded by k141_78_141 and k141_78_147.
- Indolepyruvate + L-Phenylalanine <-> Phenylpyruvate + L-Tryptophan in the cytosol. Aromatic amino acid aminotransferase phenylalanine, encoded by k141_5_12.
- 4-Methyl-2-oxopentanoate + L-Phenylalanine <-> L-Leucine + Phenylpyruvate in the cytosol. Aromatic amino acid aminotransferase phenylalanine, encoded by k141_5_12.
- 4-Methyl-2-oxopentanoate + L-Tryptophan <-> Indolepyruvate + L-Leucine in the cytosol. Aromatic amino acid aminotransferase tryptophan, encoded by k141_5_12.
- (S)-3-Methyl-2-oxopentanoate + L-Tryptophan <-> L-Isoleucine + Indolepyruvate in the cytosol. Aromatic amino acid aminotransferase tryptophan, encoded by k141_5_12.
- (S)-3-Methyl-2-oxopentanoate + L-Phenylalanine <-> L-Isoleucine + Phenylpyruvate in the cytosol. Aromatic amino acid aminotransferase phenylalanine, encoded by k141_5_12.
- (S)-3-Methyl-2-oxopentanoate + L-Tyrosine <-> 3-(4-Hydroxyphenyl)pyruvate + L-Isoleucine in the cytosol. Aromatic amino acid aminotransferase tyrosine, encoded by k141_5_12.
- 4-Methyl-2-oxopentanoate + L-Tyrosine <-> 3-(4-Hydroxyphenyl)pyruvate + L-Leucine in the cytosol. Aromatic amino acid aminotransferase tyrosine, encoded by k141_5_12.
- Phenylpyruvate + L-Tyrosine <-> 3-(4-Hydroxyphenyl)pyruvate + L-Phenylalanine in the cytosol. Aromatic amino acid aminotransferase tyrosine, encoded by k141_5_12.
- Indolepyruvate + L-Tyrosine <-> 3-(4-Hydroxyphenyl)pyruvate + L-Tryptophan in the cytosol. Aromatic amino acid aminotransferase tyrosine, encoded by k141_5_12.
- Glyoxylate + 2 H+ + NADH + Ammonia -> Glycine + H2O + NAD+ in the cytosol. Glycine oxidoreductase (NADH), encoded by k141_58_29.
- Glycine + H2O + O2 -> Glyoxylate + Hydrogen peroxide + H+ + Ammonia in the cytosol. Glycine oxidase, encoded by k141_57_58.